Reactions with no subsystem in Geobacter lovleyi (strain ATCC BAA-1151 / DSM 17278 / SZ) (part 1 of 5)
Subsystem of Path2Models BMID000000140747, a genome-scale metabolic model of Geobacter lovleyi (strain ATCC BAA-1151 / DSM 17278 / SZ). It holds 715 reactions and 530 genes.

1. Coenzyme B:coenzyme M:methanophenazine oxidoreductase, EC 1.8.98.1
   coenzyme M + Coenzyme B ⇌ CoM-S-S-CoB(4-)  (intracellular)
   Genes: Glov_0862 or Glov_0861 or Glov_0864
   KEGG R09092

2. MNXR8196_i, EC 1.8.98.1
   methanophenazine + coenzyme M + coenzyme B(3-) ⇌ CoM-S-S-CoB(4-) + dihydromethanophenazine  (intracellular)
   Genes: MetaCyc_GH32_871_MONOMER or MetaCyc_GH32_872_MONOMER

3. hydrogen:2-(2,3-dihydropentaprenyloxy)phenazine oxidoreductase, EC 1.12.2.-, 1.12.98.3
   methanophenazine + H2 ⇌ dihydromethanophenazine  (intracellular)
   Genes: MetaCyc_GH32_875_MONOMER
   KEGG R09095

4. R07462, EC 2.7.7.73
   C15814 ⇌ C15815  (intracellular)
   Genes: Glov_3072
   KEGG R07462

5. R07465
   2-iminoacetate + C15815 + L-tyrosine zwitterion ⇌ 4-methyl-5-(2-phosphonatooxyethyl)thiazole(2-)  (intracellular)
   Genes: Glov_0036
   KEGG R07465

6. R07464
   4-methyl-5-(2-phosphonatooxyethyl)thiazole(2-) ⇌ C15815 + 1-deoxy-D-xylulose 5-phosphate(2-) + L-tyrosine zwitterion  (intracellular)
   Genes: Glov_0036
   KEGG R07464

7. MNXR24802_i, EC 2.8.1.10
   2-iminoacetate + 1-deoxy-D-xylulose 5-phosphate(2-) + a thiocarboxy-adenylated-[ThiS-Protein] ⇌ a ThiS sulfur-carrier protein + 2 H2O + (R,Z)- 2-(2-carboxy-4-methylthiazol-5(2H)-ylidene)ethyl phosphate  (intracellular)
   Genes: MetaCyc_GH32_36_MONOMER

8. MNXR24017_i, EC 2.7.7.73
   diphosphate(3-) + a carboxy-adenylated-[ThiS sulfur-carrier protein] ⇌ a ThiS sulfur-carrier protein + ATP  (intracellular)

9. MNXR62641_i, EC 2.5.1.3
   2 H(+) + 2-Methyl-4-amino-5-hydroxymethylpyrimidine diphosphate + (R,Z)- 2-(2-carboxy-4-methylthiazol-5(2H)-ylidene)ethyl phosphate ⇌ diphosphate(3-) + CO(2) + thiamine(1+) monophosphate(2-)  (intracellular)
   Genes: MetaCyc_GH32_37_MONOMER or MetaCyc_GH32_2804_MONOMER

10. pyruvate:NAD+ 2-oxidoreductase (CoA-acetylating), EC 1.2.1.-, 1.2.1.51, 1.2.4.1, 1.8.1.4, 2.3.1.12
   CoA + pyruvate + NAD(+) ⇌ NADH(2-) + CO(2) + acetyl-CoA(4-)  (intracellular)
   Genes: Glov_1611 or MetaCyc_GH32_1630_MONOMER
   KEGG R00209

11. Acetyl-CoA:carbon-dioxide ligase (ADP-forming), EC 6.4.1.2
   acetyl-CoA(4-) + Carboxybiotin-carboxyl-carrier protein ⇌ malonyl-CoA(5-) + Holo-[carboxylase]  (intracellular)
   Genes: Glov_1237 or Glov_1597 or Glov_1598 or Glov_2724
   KEGG R04386

12. biotin-carboxyl-carrier-protein:carbon-dioxide ligase (ADP-forming), EC 6.3.4.14
   ATP + bicarbonate + Holo-[carboxylase] ⇌ Carboxybiotin-carboxyl-carrier protein + ADP + phosphate  (intracellular)
   Genes: Glov_1598 or Glov_1237 or Glov_1597 or Glov_2724
   KEGG R04385

13. Tetrahydrosarcinapterin + Acetyl-CoA <=> 5-Methyl-H4SPT + CoA + CO, EC 2.3.1.-
   5,6,7,8-tetrahydrosarcinapterin + acetyl-CoA(4-) ⇌ 5-methyltetrahydrosarcinapterin(4-) + CoA + carbon monoxide(1+)  (intracellular)
   Genes: Glov_2414
   KEGG R10219

14. TDPFUCACTRANS-RXN.c, EC 2.3.1.-, 2.3.1.210
   H(+) + CoA + dTDP-4-acetamido-4,6-dideoxy-D-galactose ⇌ dTDP-4-amino-4,6-dideoxy-D-galactose + acetyl-CoA(4-)  (intracellular)
   KEGG R10142

15. dTDP-4-amino-4,6-dideoxy-D-galactose:2-oxoglutarate aminotransferase, EC 2.6.1.-, 2.6.1.59
   dTDP-4-amino-4,6-dideoxy-D-galactose + 2-oxoglutarate ⇌ dTDP-4-dehydro-6-deoxy-alpha-D-glucose + L-glutamate  (intracellular)
   Genes: MetaCyc_GH32_1508_MONOMER
   KEGG R04438

16. L-Lysine:2-oxoglutarate 6-aminotransferase, EC 2.6.1.36
   2-oxoglutarate + L-lysinium(1+) ⇌ allysine zwitterion + L-glutamate  (intracellular)
   KEGG R00457

17. MNXR62712_i, EC 2.6.1.-
   H(+) + 2-oxoglutarate + an aminated amine donor ⇌ L-glutamate + a deaminated amine donor  (intracellular)

18. MNXR37935_i, EC 6.3.2.17
   a 5,10-methylene-tetrahydrofolate + ATP + L-glutamate ⇌ a 5,10-methylene-tetrahydrofolate + ADP + phosphate  (intracellular)
   Genes: MetaCyc_GH32_1248_MONOMER

19. MNXR37110_i, EC 6.3.2.17
   ATP + an N10-formyl-tetrahydrofolate + L-glutamate ⇌ ADP + an N10-formyl-tetrahydrofolate + phosphate  (intracellular)
   Genes: MetaCyc_GH32_1248_MONOMER

20. MNXR22733_i, EC 3.5.4.9
   5,10-methenyl-tetrahydropteroyl-[γ-Glu](n) + H2O ⇌ an N10-formyl-tetrahydrofolate  (intracellular)
   Genes: MetaCyc_GH32_510_MONOMER

21. MNXR37108_i, EC 6.3.2.17
   a tetrahydrofolate-glutamate + ATP + L-glutamate ⇌ a tetrahydrofolate-glutamate + ADP + phosphate  (intracellular)
   Genes: MetaCyc_GH32_1248_MONOMER

22. MNXR63001_i
   L-glutamate + N-acetylglutaminylglutamine amide ⇌ L-glutamine zwitterion + N-acetylglutaminylglutamine  (intracellular)
   Genes: MetaCyc_GH32_212_MONOMER or MetaCyc_GH32_1072_MONOMER

23. MNXR63000_i
   H(+) + CoA + H2O + N-acetylglutaminylglutamine ⇌ acetyl-CoA(4-) + 2 L-glutamine zwitterion  (intracellular)

24. MNXR19386_i, EC 2.3.1.180
   CoA + CO(2) + an acetoacetyl-[acp] ⇌ acetyl-CoA(4-) + a malonyl-[acp]  (intracellular)
   Genes: MetaCyc_GH32_2306_MONOMER

25. MNXR37931_i
   a cis-Δ3-decenoyl-[acp] + a malonyl-[acp] ⇌ a 3-oxo-cis-Δ5-dodecenoyl-[acp] + CO(2) + holo-[acyl-carrier protein]  (intracellular)
   Genes: MetaCyc_GH32_1967_MONOMER or MetaCyc_GH32_2306_MONOMER

26. MNXR24130_i, EC 1.1.1.100
   H(+) + a 3-oxo-cis-Δ5-dodecenoyl-[acp] + NADPH ⇌ a 3R-hydroxy cis Δ5-dodecenoyl-[acp] + NADP(+)  (intracellular)
   Genes: MetaCyc_GH32_1969_MONOMER

27. MNXR24131_i, EC 4.2.1.59
   a trans-Δ3-cis-Δ5-dodecenoyl-[acp] + H2O ⇌ a 3R-hydroxy cis Δ5-dodecenoyl-[acp]  (intracellular)

28. MNXR61940_i, EC 2.3.1.94
   12 H(+) + 6 NADPH + propanoyl-CoA + 6 (S)-methylmalonyl-CoA ⇌ 7 CoA + 6 CO(2) + H2O + 6-deoxyerythronolide B + 6 NADP(+)  (intracellular)
   Genes: MetaCyc_GH32_2304_MONOMER

29. MNXR22425_i, EC 1.14.13.-
   H2O + NADP(+) + erythronolide B ⇌ H(+) + 6-deoxyerythronolide B + dioxygen + NADPH  (intracellular)

30. MNXR26753_i, EC 1.10.3.9
   2 plastoquinol-9 + dioxygen ⇌ 2 plastoquinone-9 + 2 H2O + 4 hnu  (intracellular)
   Genes: MetaCyc_GH32_3179_MONOMER or MetaCyc_GH32_3188_MONOMER

31. MNXR62581_i, EC 1.6.5.2
   H(+) + plastoquinone-9 + NADPH ⇌ plastoquinol-9 + NADP(+)  (intracellular)
   Genes: MetaCyc_GH32_1098_MONOMER

32. MNXR22342_i, EC 1.1.1.145
   H(+) + NADPH + 3-[(3aS,4S,7aS)-7a-methyl-1,5-dioxo-octahydro-1H-inden-4-yl]propanoyl-CoA ⇌ 5-hydroxy-3-[(3aS,4S,5R,7aS)-7a-methyl-1,5-dioxo-octahydro-1H-inden-4-yl]propanoyl-CoA + NADP(+)  (intracellular)
   Genes: MetaCyc_GH32_2309_MONOMER

33. MNXR62680_i, EC 1.3.99.-
   AH2 + (2E)-3-[(3aS,4S,5R,7aS)-5-hydroxy-7a-methyl-1-oxo-octahydro-1H-inden-4-yl]prop-2-enoyl-CoA ⇌ 5-hydroxy-3-[(3aS,4S,5R,7aS)-7a-methyl-1,5-dioxo-octahydro-1H-inden-4-yl]propanoyl-CoA + an oxidized electron acceptor  (intracellular)

34. succinate:acceptor oxidoreductase, EC 1.3.99.1
   AH2 + fumarate(2-) ⇌ succinate(2-) + an oxidized electron acceptor  (intracellular)
   Genes: Glov_0945 or Glov_2212 or Glov_2213 or Glov_2214 or Glov_3541 or MetaCyc_GH32_1012_MONOMER or MetaCyc_GH32_1311_MONOMER or MetaCyc_GH32_2247_MONOMER or MetaCyc_GH32_954_MONOMER or MetaCyc_GH32_2248_MONOMER
   KEGG R00412

35. hydrogen:(acceptor) oxidoreductase, EC 1.12.1.2, 1.12.2.1, 1.12.99.6
   AH2 ⇌ an oxidized electron acceptor + H2  (intracellular)
   Genes: MetaCyc_GH32_145_MONOMER or MetaCyc_GH32_146_MONOMER or MetaCyc_GH32_2088_MONOMER or MetaCyc_GH32_144_MONOMER or MetaCyc_GH32_2090_MONOMER
   KEGG R07182

36. MNXR57578_i, EC 4.1.99.19
   2 H(+) + 2-iminoacetate + 5'-deoxyadenosine + L-methionine zwitterion + 4-methylphenol + an oxidized electron acceptor ⇌ S-adenosyl-L-methionine + AH2 + L-tyrosine zwitterion  (intracellular)

37. (S)-2-hydroxyglutarate:acceptor 2-oxidoreductase, EC 1.1.99.2
   (R)-2-hydroxyglutarate + an oxidized electron acceptor ⇌ 2-oxoglutarate + AH2  (intracellular)
   Genes: MetaCyc_GH32_2581_MONOMER
   KEGG R00298

38. MNXR62678_i, EC 1.3.99.-
   3-oxo-23,24-bisnorchol-4-en-22-oyl-CoA + an oxidized electron acceptor ⇌ 3-oxo-23,24-bisnorchol-4,17(20)-dien-22-oyl-CoA + AH2  (intracellular)

39. MNXR22339_i, EC 4.2.1.-
   3-oxo-23,24-bisnorchol-4,17(20)-dien-22-oyl-CoA + H2O ⇌ 3-oxo-23,24-bisnorchol-4-en-17-ol-22-oyl-CoA  (intracellular)

40. MNXR62679_i, EC 2.3.1.-
   androstenedione + propanoyl-CoA ⇌ 3-oxo-23,24-bisnorchol-4-en-17-ol-22-oyl-CoA  (intracellular)

41. MNXR62673_i, EC 1.3.99.-
   3-oxochol-4-en-24-oyl-CoA + an oxidized electron acceptor ⇌ 3-oxochol-4,22-dien-24-oyl-CoA + AH2  (intracellular)

42. MNXR22323_i, EC 4.2.1.-
   3-oxochol-4,22-dien-24-oyl-CoA + H2O ⇌ 22-hydroxy-3-oxochol-4-en-24-oyl-CoA  (intracellular)

43. MNXR22324_i, EC 1.1.1.35
   H(+) + NADH(2-) + 3,22-dioxochol-4-en-24-oyl-CoA ⇌ NAD(+) + 22-hydroxy-3-oxochol-4-en-24-oyl-CoA  (intracellular)

44. 2-Oxoglutarate dehydrogenase complex, EC 1.2.1.52, 1.2.4.2, 1.8.1.4, 2.3.1.61
   CoA + 2-oxoglutarate + NAD(+) ⇌ NADH(2-) + CO(2) + succinyl-CoA(5-)  (intracellular)
   Genes: Glov_1075 or Glov_1076 or Glov_1610 or Glov_1611 or Glov_1626 or Glov_1627 or Glov_1628 or Glov_1629 or Glov_1635 or Glov_2307 or Glov_2308 or Glov_2309 or Glov_2310 or Glov_3719 or Glov_3720
   KEGG R08549

45. 2-oxoglutarate:[dihydrolipoyllysine-residue succinyltransferase]-lipoyllysine 2-oxidoreductase (decarboxylating, acceptor-succinylating), EC 1.2.4.2
   2 H(+) + 2-oxoglutarate + Enzyme N6-(lipoyl)lysine ⇌ CO(2) + [Dihydrolipoyllysine-residue succinyltransferase] S-succinyldihydrolipoyllysine  (intracellular)
   Genes: Glov_1075 or Glov_1076 or Glov_1610 or Glov_1611 or Glov_1626 or Glov_1627 or Glov_1628 or Glov_1629 or Glov_1635 or Glov_2307 or Glov_2308 or Glov_2309 or Glov_2310 or Glov_3719 or Glov_3720
   KEGG R01700

46. R09094
   H(+) + formate ⇌ CO(2) + H2  (intracellular)
   Genes: Glov_0660 or Glov_1778 or Glov_3132 or MetaCyc_GH32_1065_MONOMER
   KEGG R09094

47. RXN-13158.c, EC 1.1.1.85
   NAD(+) + (2R,3S)-3-isopropylmalate(2-) ⇌ NADH(2-) + CO(2) + 4-methyl-2-oxopentanoate  (intracellular)
   Genes: Glov_0348 or MetaCyc_GH32_348_MONOMER
   KEGG R10052

48. MNXR62231_i
   2-Hydroxymuconate semialdehyde + CO(2) ⇌ H(+) + H(+) + 2-hydroxy-5-carboxymuconate-6-semialdehyde  (intracellular)

49. MNXR21085_i
   H(+) + 2-hydroxy-5-carboxymuconate-6-semialdehyde ⇌ 3,4-dihydroxybenzoate + dioxygen  (intracellular)

50. MNXR19333_i, EC 1.13.12.16
   nitroethane + dioxygen ⇌ nitrite + acetaldehyde + MNXM9214_i  (intracellular)
   Genes: MetaCyc_GH32_358_MONOMER

51. MNXR9226_i, EC 3.7.1.12
   H2O + cobalt-precorrin-5A ⇌ H(+) + cobalt-precorrin-5B + acetaldehyde  (intracellular)

52. MNXR9218_i, EC 2.1.1.195
   2 H(+) + S-adenosyl-L-homocysteine + cobalt-precorrin-6A ⇌ S-adenosyl-L-methionine + cobalt-precorrin-5B  (intracellular)
   Genes: MetaCyc_GH32_3704_MONOMER

53. MNXR37817_i, EC 2.1.1.133
   S-adenosyl-L-homocysteine + cobalt-precorrin-5A ⇌ S-adenosyl-L-methionine + cobalt-precorrin-4  (intracellular)
   Genes: MetaCyc_GH32_3703_MONOMER

54. MNXR37816_i, EC 2.1.1.131
   H(+) + S-adenosyl-L-methionine + cobalt-precorrin-3 ⇌ S-adenosyl-L-homocysteine + cobalt-precorrin-4  (intracellular)
   Genes: MetaCyc_GH32_3701_MONOMER or MetaCyc_GH32_1155_MONOMER

55. MNXR24845_i, EC 2.1.1.33
   S-adenosyl-L-homocysteine + N7-methylguanine46 in tRNA ⇌ guanine46 in tRNA + S-adenosyl-L-methionine  (intracellular)
   Genes: MetaCyc_GH32_2955_MONOMER

56. MNXR49698_i, EC 2.1.1.-
   S-adenosyl-L-homocysteine + a methylated methyl acceptor ⇌ S-adenosyl-L-methionine + a demethylated methyl acceptor  (intracellular)

57. RXN-13824
   precorrin-6B + S-adenosyl-L-methionine ⇌ precorrin-7: C44H52N4O14 + S-adenosyl-L-homocysteine + CO(2) + 3 H(+)  (intracellular)
   Genes: MetaCyc_GH32_3699_MONOMER or MetaCyc_GH32_3469_MONOMER

58. RXN-13826
   precorrin-7: C44H52N4O14 + S-adenosyl-L-methionine ⇌ precorrin-8X(7-) + S-adenosyl-L-homocysteine + 2 H(+)  (intracellular)

59. MNXR4115_i, EC 2.1.1.130
   H(+) + precorrin-3A(7-) + S-adenosyl-L-homocysteine ⇌ S-adenosyl-L-methionine + precorrin-2(7-)  (intracellular)
   Genes: MetaCyc_GH32_3705_MONOMER

60. MNXR63613_i, EC 4.99.1.3
   4 H(+) + cobalt-precorrin-2 ⇌ precorrin-2(7-) + Co(2+)  (intracellular)
   Genes: MetaCyc_GH32_3706_MONOMER

61. MNXR6043_i, EC 2.1.1.107
   S-adenosyl-L-homocysteine + precorrin-2(7-) ⇌ S-adenosyl-L-methionine + precorrin-1(8-)  (intracellular)
   Genes: MetaCyc_GH32_2487_MONOMER

62. S-adenosyl-L-methionine:uroporphyrinogen-III C-methyltransferase, EC 2.1.1.107
   H(+) + S-adenosyl-L-homocysteine + precorrin-1(8-) ⇌ S-adenosyl-L-methionine + uroporphyrinogen III(8-)  (intracellular)
   Genes: MetaCyc_GH32_3709_MONOMER
   KEGG R07237

63. MNXR36765_i, EC 2.1.1.131
   2 H(+) + precorrin-4(8-) + S-adenosyl-L-homocysteine ⇌ S-adenosyl-L-methionine + precorrin-3B  (intracellular)
   Genes: MetaCyc_GH32_3701_MONOMER

64. MNXR37261_i, EC 1.14.13.83
   H2O + NAD(+) + precorrin-3B ⇌ H(+) + NADH(2-) + precorrin-3A(7-) + dioxygen  (intracellular)

65. MNXR11285_i, EC 1.1.1.145
   H(+) + NADH(2-) + 17alpha-hydroxypregn-5-ene-3,20-dione ⇌ 17alpha-hydroxypregnenolone + NAD(+)  (intracellular)
   Genes: MetaCyc_GH32_2309_MONOMER

66. MNXR22367_i, EC 1.1.1.145
   H(+) + NADH(2-) + 3-oxo-24-ethyl-cholest-5-ene ⇌ sitosterol + NAD(+)  (intracellular)
   Genes: MetaCyc_GH32_2309_MONOMER

67. MNXR22309_i, EC 1.1.1.145
   H(+) + NADH(2-) + cholest-5-en-3-one ⇌ cholesterol + NAD(+)  (intracellular)
   Genes: MetaCyc_GH32_2309_MONOMER

68. MNXR63912_i, EC 1.6.5.3, 1.6.5.9
   H(+) + NADH(2-) + L-glutamine residue ⇌ an ubiquinol + NAD(+)  (intracellular)
   Genes: MetaCyc_GH32_3179_MONOMER or MetaCyc_GH32_3188_MONOMER

69. MNXR61449_i, EC 1.10.2.2
   2 a reduced c-type cytochrome + L-glutamine residue ⇌ an ubiquinol + 2 ferricytochrome c  (intracellular)

70. MNXR64189_i, EC 1.3.5.1
   succinate(2-) + L-glutamine residue ⇌ an ubiquinol + fumarate(2-)  (intracellular)
   Genes: MetaCyc_GH32_2247_MONOMER

71. MNXR63940_i, EC 1.7.99.4
   nitrite + H2O + L-glutamine residue ⇌ an ubiquinol + nitrate  (intracellular)
   Genes: MetaCyc_GH32_206_MONOMER or MetaCyc_GH32_2691_MONOMER or MetaCyc_GH32_2694_MONOMER or MetaCyc_GH32_203_MONOMER or MetaCyc_GH32_204_MONOMER or MetaCyc_GH32_2692_MONOMER or MetaCyc_GH32_3602_MONOMER

72. MNXR63900_i, EC 1.1.5.3
   L-glutamine residue + sn-glycerol 3-phosphate(2-) ⇌ an ubiquinol + glycerone phosphate  (intracellular)
   Genes: MetaCyc_GH32_2726_MONOMER

73. MNXR62587_i, EC 1.10.3.10, 1.10.3.11
   5 H(+) + 2 H2O + 2 L-glutamine residue ⇌ 5 H(+) + 2 an ubiquinol + dioxygen  (intracellular)
   Genes: MetaCyc_GH32_1220_MONOMER

74. MNXR63906_i, EC 1.10.3.-
   4 H(+) + 2 H2O + 2 L-glutamine residue ⇌ 4 H(+) + 2 an ubiquinol + dioxygen  (intracellular)
   Genes: MetaCyc_GH32_1220_MONOMER

75. MNXR62045_i, EC 1.6.5.3
   5 H(+) + NADH(2-) + L-glutamine residue ⇌ 4 H(+) + an ubiquinol + NAD(+)  (intracellular)
   Genes: MetaCyc_GH32_1571_MONOMER or MetaCyc_GH32_2592_MONOMER or MetaCyc_GH32_2834_MONOMER or MetaCyc_GH32_2837_MONOMER or MetaCyc_GH32_3178_MONOMER or MetaCyc_GH32_3179_MONOMER or MetaCyc_GH32_3184_MONOMER or MetaCyc_GH32_3188_MONOMER or MetaCyc_GH32_215_MONOMER

76. MNXR63948_i, EC 1.3.5.2, 1.3.99.11
   (S)-dihydroorotate + L-glutamine residue ⇌ an ubiquinol + orotate  (intracellular)
   Genes: MetaCyc_GH32_2058_MONOMER or MetaCyc_GH32_2341_MONOMER

77. MNXR61938_i, EC 6.5.1.2
   DNA + NAD(+) + (deoxynucleotides)(m) ⇌ AMP + beta-nicotinamide D-ribonucleotide + (deoxynucleotides)(m)  (intracellular)
   Genes: MetaCyc_GH32_2972_MONOMER

78. MNXR64215_i, EC 1.1.1.-
   H2O + 2 NAD(+) + UDP-N-acetyl-alpha-D-mannosamine ⇌ 3 H(+) + 2 NADH(2-) + UDP-N-acetyl-beta-D-mannosaminouronate  (intracellular)
   Genes: MetaCyc_GH32_1527_MONOMER

79. MNXR56888_i, EC 2.4.1.180
   H(+) + UDP + beta-D-ManNAcA-(1->4)-alpha-D-GlcNAc-1-diphospho-ditrans,octacis-undecaprenol ⇌ N-acetyl-D-glucosaminyldiphospho-ditrans,octacis-undecaprenol + UDP-N-acetyl-beta-D-mannosaminouronate  (intracellular)

80. UDP-N-acetyl-D-glucosamine:undecaprenyl-phosphate N-acetyl-D-glucosamine phosphotransferase, EC 2.7.8.33
   UDP-N-acetyl-alpha-D-glucosamine(2-) + ditrans,octacis-undecaprenyl phosphate ⇌ N-acetyl-D-glucosaminyldiphospho-ditrans,octacis-undecaprenol + UMP(2-)  (intracellular)
   KEGG R08856

81. MNXR62269_i, EC 2.7.8.-
   UDP-N-acetylmuramoyl-L-alanyl-D-glutamyl-6-carboxy-L-lysyl-D-alanyl-D-alanine + trans,octacis-decaprenyl phosphate ⇌ N-acetylmuramoyl-pentapeptide-diphospho-decaprenol + UMP(2-)  (intracellular)
   Genes: MetaCyc_GH32_675_MONOMER

82. MNXR62270_i, EC 2.4.1.227
   H(+) + N-acetylglucosamine--N-acetylmuramyl-(pentapeptide) pyrophosphoryl-decaprenol + UDP ⇌ N-acetylmuramoyl-pentapeptide-diphospho-decaprenol + UDP-N-acetyl-alpha-D-glucosamine(2-)  (intracellular)
   Genes: MetaCyc_GH32_672_MONOMER

83. MNXR38095_i, EC 2.3.1.129
   UDP-N-acetyl-alpha-D-glucosamine(2-) + an (3R)-3-hydroxymyristoyl-[acp] ⇌ UDP-3-O-[(3R)-3-hydroxytetradecanoyl]-N-acetyl-alpha-D-glucosamine + holo-[acyl-carrier protein]  (intracellular)
   Genes: MetaCyc_GH32_773_MONOMER

84. MNXR37887_i, EC 3.1.2.14
   H2O + a palmitoyl-[acp] ⇌ H(+) + palmitate + holo-[acyl-carrier protein]  (intracellular)

85. MNXR36854_i, EC 3.1.2.14
   H2O + an oleoyl-[acp] ⇌ oleate + holo-[acyl-carrier protein]  (intracellular)

86. MNXR37888_i, EC 3.1.2.14
   H2O + a palmitoleoyl-[acp] ⇌ H(+) + holo-[acyl-carrier protein] + palmitoleate  (intracellular)

87. MNXR63775_i, EC 3.1.2.14
   H2O + a stearoyl-[acp] ⇌ H(+) + stearate + holo-[acyl-carrier protein]  (intracellular)

88. MNXR36778_i, EC 2.3.1.179
   a 3-oxo-cis-vaccenoyl-[acp] + CO(2) + holo-[acyl-carrier protein] ⇌ a palmitoleoyl-[acp] + a malonyl-[acp]  (intracellular)

89. MNXR20971_i, EC 1.3.1.10
   H(+) + a trans-Δ3-cis-Δ9-hexadecenoyl-[acp] + NADPH ⇌ NADP(+) + a palmitoleoyl-[acp]  (intracellular)

90. MNXR37224_i, EC 2.3.1.-
   (KDO)2-(palmitoleoyl)-lipid IVA + holo-[acyl-carrier protein] ⇌ a palmitoleoyl-[acp] + (KDO)2-lipid IVA  (intracellular)

91. MNXR24189_i
   H(+) + heptosyl-Kdo2-lipid IVA + ADP ⇌ (KDO)2-lipid IVA + ADP-L-glycero-beta-D-manno-heptose  (intracellular)
   Genes: MetaCyc_GH32_809_MONOMER or MetaCyc_GH32_810_MONOMER

92. MNXR37961_i, EC 2.4.-.-
   H(+) + ADP + lipid A-core ⇌ ADP-L-glycero-beta-D-manno-heptose + galactosyl-(glucosyl)3-(heptosyl)3-Kdo2-lipid A-bisphosphate  (intracellular)

93. MNXR63881_i, EC 2.4.1.58
   H(+) + UDP + galactosyl-(glucosyl)3-(heptosyl)3-Kdo2-lipid A-bisphosphate ⇌ UDP-D-glucose(2-) + galactosyl-(glucosyl)2-(heptosyl)3-Kdo2-lipid A-bisphosphate  (intracellular)

94. MNXR63880_i, EC 2.4.1.73
   H(+) + UDP + galactosyl-(glucosyl)2-(heptosyl)3-Kdo2-lipid A-bisphosphate ⇌ UDP-D-glucose(2-) + galactosyl-glucosyl-(heptosyl)3-Kdo2-lipid A-bisphosphate  (intracellular)

95. MNXR63879_i, EC 2.4.1.44
   H(+) + UDP + galactosyl-glucosyl-(heptosyl)3-Kdo2-lipid A-bisphosphate ⇌ UDP-alpha-D-galactose + glucosyl-(heptosyl)3-Kdo2-lipid A-bisphosphate  (intracellular)

96. MNXR37957_i, EC 2.7.1.-
   H(+) + ADP + glucosyl-(heptosyl)3-Kdo2-lipid A-bisphosphate ⇌ ATP + glucosyl-(heptosyl)3-Kdo2-lipid A-phosphate  (intracellular)

97. MNXR37956_i, EC 2.4.-.-
   H(+) + ADP + glucosyl-(heptosyl)3-Kdo2-lipid A-phosphate ⇌ ADP-L-glycero-beta-D-manno-heptose + glucosyl-(heptosyl)2-Kdo2-lipid A-phosphate  (intracellular)
   Genes: MetaCyc_GH32_787_MONOMER

98. MNXR37955_i, EC 2.7.1.-
   H(+) + ADP + glucosyl-(heptosyl)2-Kdo2-lipid A-phosphate ⇌ ATP + glucosyl-(heptosyl)2-Kdo2-lipid A  (intracellular)

99. MNXR63878_i, EC 2.4.1.-
   H(+) + UDP + glucosyl-(heptosyl)2-Kdo2-lipid A ⇌ UDP-D-glucose(2-) + (heptosyl)2-Kdo2-lipid A  (intracellular)

100. MNXR37951_i, EC 2.-.-.-
   H(+) + ADP + (heptosyl)2-Kdo2-lipid A ⇌ ADP-L-glycero-beta-D-manno-heptose + heptosyl-Kdo2-lipid A  (intracellular)
   Genes: MetaCyc_GH32_781_MONOMER

101. MNXR37953_i, EC 2.4.-.-
   2 H(+) + ADP-L-glycero-beta-D-manno-heptose + Kdo2-lipid A(6-) ⇌ ADP + heptosyl-Kdo2-lipid A  (intracellular)
   Genes: MetaCyc_GH32_809_MONOMER or MetaCyc_GH32_810_MONOMER

102. n-alkanal:NADP+ 2-oxidoreductase, EC 1.3.1.74
   H(+) + a 2-alkenal + NADPH ⇌ an n-alkanal + NADP(+)  (intracellular)
   Genes: MetaCyc_GH32_187_MONOMER
   KEGG R07350

103. RXN-13991
   a 7,8-dihydroxy-long-chain acyl-[acp]: + dioxygen + a reduced flavodoxin ⇌ 7-oxoheptanoyl-[acyl-carrier-protein]: + an n-alkanal + 2 H2O + an oxidized flavodoxin  (intracellular)

104. RXN-13834
   acyl-[acyl-carrier protein] + 2 a reduced flavodoxin + 3 dioxygen ⇌ a pimelyl-[acp] + an n-alkanal + 2 an oxidized flavodoxin + 3 H2O + H(+)  (intracellular)

105. MNXR37414_i, EC 2.3.1.47
   H(+) + a pimelyl-[acp] + L-alanine zwitterion ⇌ 8-amino-7-oxononanoic acid zwitterion + CO(2) + holo-[acyl-carrier protein]  (intracellular)
   Genes: MetaCyc_GH32_1559_MONOMER or MetaCyc_GH32_1687_MONOMER

106. MNXR37890_i, EC 3.1.2.14
   H(+) + cis-vaccenate + holo-[acyl-carrier protein] ⇌ a cis-vaccenoyl-[acp] + H2O  (intracellular)

107. MNXR23894_i
   H(+) + a cis-vaccen-2-enoyl-[acp] + NADPH ⇌ a cis-vaccenoyl-[acp] + NADP(+)  (intracellular)

108. hexadecanal:NADP+ delta2-oxidoreductase, EC 1.3.1.27
   H(+) + trans-hexadec-2-enal + NADPH ⇌ NADP(+) + hexadecanal  (intracellular)
   Genes: MetaCyc_GH32_187_MONOMER
   KEGG R02463

109. hydrogen:NADP+ oxidoreductase, EC 1.12.1.2, 1.12.1.3
   H(+) + NADPH ⇌ NADP(+) + H2  (intracellular)
   Genes: MetaCyc_GH32_145_MONOMER or MetaCyc_GH32_146_MONOMER
   KEGG R07181

110. MNXR63898_i, EC 1.12.99.6
   2 H(+) + H2 + a menaquinone ⇌ 2 H(+) + a menaquinol  (intracellular)
   Genes: MetaCyc_GH32_145_MONOMER or MetaCyc_GH32_146_MONOMER or MetaCyc_GH32_147_MONOMER or MetaCyc_GH32_1572_MONOMER or MetaCyc_GH32_2089_MONOMER or MetaCyc_GH32_2833_MONOMER or MetaCyc_GH32_144_MONOMER or MetaCyc_GH32_2090_MONOMER

111. MNXR52112_i, EC 1.3.5.4
   succinate(2-) + a menaquinone ⇌ a menaquinol + fumarate(2-)  (intracellular)
   Genes: MetaCyc_GH32_955_MONOMER or MetaCyc_GH32_1012_MONOMER or MetaCyc_GH32_1311_MONOMER or MetaCyc_GH32_2247_MONOMER

112. MNXR63934_i, EC 1.3.5.3
   protoporphyrinogen(2-) + 3 a menaquinone ⇌ 3 a menaquinol + Protoporphyrin  (intracellular)

113. MNXR52452_i, EC 1.1.5.4
   a menaquinol + oxaloacetate ⇌ a menaquinone + (S)-malate  (intracellular)

114. MNXR52426_i, EC 1.7.5.1
   2 H(+) + nitrite + H2O + a menaquinone ⇌ 2 H(+) + nitrate + a menaquinol  (intracellular)
   Genes: MetaCyc_GH32_206_MONOMER or MetaCyc_GH32_2691_MONOMER or MetaCyc_GH32_2694_MONOMER

115. MNXR62049_i, EC 1.9.6.1
   nitrite + ferricytochrome ⇌ nitrate + ferrocytochrome  (intracellular)
   Genes: MetaCyc_GH32_206_MONOMER or MetaCyc_GH32_2691_MONOMER or MetaCyc_GH32_2694_MONOMER

116. MNXR37177_i, EC 1.1.5.4
   a quinone + (S)-malate ⇌ a quinol + oxaloacetate  (intracellular)
   Genes: MetaCyc_GH32_1650_MONOMER

117. NADPH:quinone oxidoreductase, EC 1.6.5.10, 1.6.5.2
   H(+) + a quinone + NADPH ⇌ a quinol + NADP(+)  (intracellular)
   Genes: MetaCyc_GH32_1098_MONOMER or MetaCyc_GH32_1461_MONOMER
   KEGG R07359

118. MNXR24132_i, EC 1.3.1.10
   H(+) + a trans-Δ3-cis-Δ5-dodecenoyl-[acp] + NADPH ⇌ a cis-Δ5-dodecenoyl-[acp] + NADP(+)  (intracellular)

119. MNXR37315_i, EC 2.3.1.41
   a 3-oxo-cis-Δ7-tetradecenoyl-[acp] + CO(2) + holo-[acyl-carrier protein] ⇌ a cis-Δ5-dodecenoyl-[acp] + a malonyl-[acp]  (intracellular)
   Genes: MetaCyc_GH32_1560_MONOMER or MetaCyc_GH32_1967_MONOMER or MetaCyc_GH32_2227_MONOMER or MetaCyc_GH32_2228_MONOMER or MetaCyc_GH32_2305_MONOMER or MetaCyc_GH32_419_MONOMER or MetaCyc_GH32_1972_MONOMER or MetaCyc_GH32_2447_MONOMER or MetaCyc_GH32_2457_MONOMER

120. MNXR62017_i, EC 2.3.1.39
   H(+) + holo-[acyl-carrier protein] + malonyl-CoA ⇌ CoA + a malonyl-[acp]  (intracellular)
   Genes: MetaCyc_GH32_1971_MONOMER

121. MNXR62388_i, EC 2.3.1.180
   a 3-oxo-glutaryl-[acp] methyl ester + CoA + CO(2) ⇌ a malonyl-[acp] + malonyl-CoA methyl ester  (intracellular)

122. MNXR37413_i, EC 2.3.1.41
   a 3-oxo-pimelyl-[acp] methyl ester + CO(2) + holo-[acyl-carrier protein] ⇌ a glutaryl-[acp] methyl ester + a malonyl-[acp]  (intracellular)
   Genes: MetaCyc_GH32_419_MONOMER or MetaCyc_GH32_1972_MONOMER or MetaCyc_GH32_2447_MONOMER or MetaCyc_GH32_2457_MONOMER

123. MNXR21508_i, EC 1.3.1.10
   H(+) + an enoylglutaryl-[acp] methyl ester + NADPH ⇌ a glutaryl-[acp] methyl ester + NADP(+)  (intracellular)

124. MNXR20967_i, EC 1.3.1.10
   H(+) + a trans-Δ3-cis-Δ7-tetradecenoyl-[acp] + NADPH ⇌ a cis-Δ7-tetradecenoyl-[acp] + NADP(+)  (intracellular)

125. MNXR37316_i, EC 2.3.1.41
   a 3-oxo-cis-Δ9-hexadecenoyl-[acp] + CO(2) + holo-[acyl-carrier protein] ⇌ a cis-Δ7-tetradecenoyl-[acp] + a malonyl-[acp]  (intracellular)
   Genes: MetaCyc_GH32_1560_MONOMER or MetaCyc_GH32_1967_MONOMER or MetaCyc_GH32_2227_MONOMER or MetaCyc_GH32_2228_MONOMER or MetaCyc_GH32_2305_MONOMER

126. MNXR64084_i, EC 2.3.1.41
   a cis-delta15-C34:1-[acp] + a malonyl-[acp] ⇌ a cis-delta17-3-oxo-C36:1-[acp] + CO(2) + holo-[acyl-carrier protein]  (intracellular)
   Genes: MetaCyc_GH32_419_MONOMER or MetaCyc_GH32_1972_MONOMER or MetaCyc_GH32_2447_MONOMER or MetaCyc_GH32_2457_MONOMER

127. MNXR64086_i, EC 1.1.1.100
   H(+) + a cis-delta17-3-oxo-C36:1-[acp] + NADPH ⇌ a cis-delta17-3-hydroxyC36:1-[acp] + NADP(+)  (intracellular)
   Genes: MetaCyc_GH32_1969_MONOMER

128. MNXR32099_i, EC 1.3.1.54
   H(+) + NADPH + precorrin-6A ⇌ NADP(+) + precorrin-6B  (intracellular)
   Genes: MetaCyc_GH32_3700_MONOMER

129. MNXR9994_i, EC 1.1.1.201
   H(+) + 3alpha,12alpha-dihydroxy-7-oxo-5beta-cholanate + NADPH ⇌ 7-epicholate + NADP(+)  (intracellular)

130. MNXR1262_i
   H(+) + cobalt-precorrin-6A + NADPH ⇌ cobalt-precorrin-6B + NADP(+)  (intracellular)
   Genes: MetaCyc_GH32_3700_MONOMER

131. MNXR17541_i, EC 2.1.1.-
   H(+) + S-adenosyl-L-homocysteine + cobalt-precorrin-7 ⇌ S-adenosyl-L-methionine + cobalt-precorrin-6B  (intracellular)
   Genes: MetaCyc_GH32_3699_MONOMER

132. MNXR32316_i, EC 2.1.1.152
   H(+) + S-adenosyl-L-homocysteine + acetate + precorrin-6A ⇌ precorrin-5(8-) + S-adenosyl-L-methionine + H2O  (intracellular)

133. MNXR9219_i, EC 2.1.1.196
   2 H(+) + S-adenosyl-L-methionine + cobalt-precorrin-7 ⇌ CO(2) + S-adenosyl-L-homocysteine + cobalt-precorrin-8x  (intracellular)
   Genes: MetaCyc_GH32_3699_MONOMER

134. MNXR37818_i
   cobalt-precorrin-8x ⇌ cobyrinate  (intracellular)
   Genes: MetaCyc_GH32_3707_MONOMER

135. MNXR63614_i, EC 6.3.5.11
   2 H2O + 2 ATP + 2 L-glutamine zwitterion + cobyrinate ⇌ 3 H(+) + 2 ADP + 2 L-glutamate + 2 phosphate + cob(II)yrinic acid a,c diamide(4-)  (intracellular)
   Genes: MetaCyc_GH32_3708_MONOMER or MetaCyc_GH32_3737_MONOMER or MetaCyc_GH32_33_MONOMER or MetaCyc_GH32_1713_MONOMER or MetaCyc_GH32_1714_MONOMER or MetaCyc_GH32_1715_MONOMER or MetaCyc_GH32_3227_MONOMER or MetaCyc_GH32_3289_MONOMER or MetaCyc_GH32_3337_MONOMER

136. MNXR62101_i, EC 1.16.8.1
   3 H(+) + flavin mononucleotide + 2 cob(I)yrinate a,c-diamide ⇌ FMNH2 + 2 cob(II)yrinic acid a,c diamide(4-)  (intracellular)

137. MNXR23444_i, EC 1.14.99.40
   H(+) + NADH(2-) + FMNH2 + dioxygen ⇌ 5,6-dimethylbenzimidazole + D-erythrose 4-phosphate(2-) + unknown + NAD(+)  (intracellular)
   Genes: MetaCyc_GH32_123_MONOMER

138. MNXR24134_i
   selenophosphate + tRNA containing 5-methylaminomethyl-2-thiouridylate ⇌ tRNA containing 5-methylaminomethyl-2-selenouridine + unknown  (intracellular)
   Genes: MetaCyc_GH32_957_MONOMER

139. MNXR19173_i, EC 1.1.1.145
   H(+) + NADH(2-) + a 3-oxo-δ5-steroid ⇌ a 3β-hydroxy-δ5-steroid + NAD(+)  (intracellular)
   Genes: MetaCyc_GH32_2309_MONOMER

140. MNXR24684_i, EC 1.1.1.145
   H(+) + NADH(2-) + pregn-5-ene-3,20-dione ⇌ pregnenolone + NAD(+)  (intracellular)
   Genes: MetaCyc_GH32_2309_MONOMER

141. MNXR21503_i
   H(+) + NADH(2-) + 3-dehydrocholate ⇌ isocholate + NAD(+)  (intracellular)
   Genes: MetaCyc_GH32_2309_MONOMER

142. hydrogen:NAD+, ferredoxin oxidoreductase, EC 1.12.1.4
   5 H(+) + NADH(2-) + 2 reduced ferredoxin ⇌ 2 oxidized ferredoxin + NAD(+) + 2 H2  (intracellular)
   Genes: MetaCyc_GH32_145_MONOMER or MetaCyc_GH32_146_MONOMER
   KEGG R09508